1316408.3 (emmamglass/PATHGENN): Alanine, aspartate and glutamate metabolism
Organism: Streptococcus sp. HSISM1
11 reactions and 14 genes.
The model file names no subsystems; reactions are grouped by the subsystem or pathway that their identifiers have in BiGG, VMH, KEGG or MetaCyc, so a group may be only a fragment of its pathway.
Gene identifiers with a prefix, such as scf:Spaf_1510, appear to be sequence matches in KEGG and can belong to other species.

reaction | equation | compartment | EC | gene rule | PMID
rxn00278_c: L-Alanine:NAD+ oxidoreductase (deaminating) | H2O + NAD + L-Alanine ⇌ NADH + NH3 + Pyruvate + H+ | cytosol | 1.4.1.1 | scf:Spaf_1510 | -
rxn38029_c: ALT | 2-Oxoglutarate + L-Alanine ⇌ Pyruvate + L-Glutamate | cytosol | 2.6.1.2 | scp:HMPREF0833_11097 | -
rxn27887_c: Glutamate Dehydrogenase 2 | H2O + NADP + L-Glutamate ⇌ NADPH + NH3 + 2-Oxoglutarate + H+ | cytosol | 1.4.1.3, 1.4.1.4 | scp:HMPREF0833_11210 or str:Sterm_0793 | -
rxn27889_c: GOGAT | NADP + 2 L-Glutamate ⇌ NADPH + 2-Oxoglutarate + L-Glutamine + H+ | cytosol | 1.4.1.13 | str:Sterm_0793 | -
rxn30680_c: GLUN | H2O + L-Glutamine → NH3 + L-Glutamate | cytosol | 3.5.1.2, 3.5.1.38, 6.3.5.4 | haxi:HAALTHF_04080n or scp:HMPREF0833_10609 or scp:HMPREF0833_10608 | -
rxn32371_c: Glucosamine--Fructose-6-Phosphate Aminotransferase (Isomerizing) | D-fructose-6-phosphate + L-Glutamine ⇌ L-Glutamate + D-Glucosamine phosphate | cytosol | 2.6.1.16 | scp:HMPREF0833_11732 or lfb:C1X05_09295 | -
rxn19836_c: Glutamate-Ammonia Ligase | ATP + NH3 + L-Glutamate → ADP + Phosphate + L-Glutamine + H+ | cytosol | 6.3.1.2 | scf:Spaf_1891 | -
rxn00504_c: (S)-1-Pyrroline-5-Carboxylate:Nadp+ Oxidoreductase | 2 H2O + NADP + 1-Pyrroline-5-carboxylate ⇌ NADPH + L-Glutamate + H+ | cytosol | 1.5.1.12 | - | -
rxn00340_c: L-Aspartate:ammonia ligase (AMP-forming) | L-Aspartate + ATP + NH3 → L-Asparagine + PPi + AMP + 2 H+ | cytosol | 6.3.1.1, 6.3.5.4 | scf:Spaf_0564 | -
rxn30618_c: ASNN | H2O + L-Asparagine → NH3 + L-Aspartate | cytosol | 3.5.1.1, 3.5.1.38 | lec:LGMK_02530 or scp:HMPREF0833_11100 | -
rxn05984_c: L-Asparagine:2-oxo-acid aminotransferase | 2-Oxo acid + L-Asparagine ⇌ 2-Oxosuccinamate + L-Amino acid | cytosol | 2.6.1.14 | scp:HMPREF0833_10639 | -

Genes: haxi:HAALTHF_04080n, scp:HMPREF0833_10609, scp:HMPREF0833_10608, scp:HMPREF0833_11210, str:Sterm_0793, scp:HMPREF0833_11732, lfb:C1X05_09295, scf:Spaf_0564, scf:Spaf_1510, scf:Spaf_1891, lec:LGMK_02530, scp:HMPREF0833_11100, scp:HMPREF0833_11097, scp:HMPREF0833_10639